A KEGG organism pathway
Organism: Bordetella genomosp. 8 (Prokaryotes > Bacteria > Betaproteobacteria > Bordetella) (part 2 of 8)
The steps and any description are KEGG's general ones. This genome's genes are matched to them by orthology.

Reaction sequence 7
* Alternative to steps 2-3: (S)-2-Acetolactate => (R)-2,3-Dihydroxy-3-methylbutanoate. (R)-2,3-Dihydroxy-3-methylbutanoate + NADP+ <=> (S)-2-Acetolactate + NADPH + H+ (R04439, EC 1.1.1.86). Catalysed by ketol-acid reductoisomerase: CAL12_20935.
4) (R)-2,3-Dihydroxy-3-methylbutanoate <=> 3-Methyl-2-oxobutanoic acid. (R)-2,3-Dihydroxy-3-methylbutanoate <=> 3-Methyl-2-oxobutanoic acid + H2O (R04441, EC 4.2.1.9). Catalysed by dihydroxy-acid dehydratase: CAL12_01890, CAL12_22535.
5) 3-Methyl-2-oxobutanoic acid <=> L-Valine. L-Valine + 2-Oxoglutarate <=> 3-Methyl-2-oxobutanoic acid + L-Glutamate (R01214, EC 2.6.1.42). Catalysed by branched-chain amino acid aminotransferase: CAL12_05700.
6) New starting compound: 2-Oxobutanoate <=> (S)-2-Aceto-2-hydroxybutanoate. Pyruvate + 2-Oxobutanoate <=> (S)-2-Aceto-2-hydroxybutanoate + CO2 (R08648, EC 2.2.1.6). Catalysed by acetolactate synthase I/II/III large subunit: CAL12_00445, CAL12_05345, CAL12_05820, CAL12_09045, CAL12_15795, CAL12_20945, CAL12_22345; acetolactate synthase I/III small subunit: CAL12_20940.
7) (S)-2-Aceto-2-hydroxybutanoate <=> (R)-3-Hydroxy-3-methyl-2-oxopentanoate (R05069, EC 1.1.1.86). Catalysed by ketol-acid reductoisomerase: CAL12_20935.
8) (R)-3-Hydroxy-3-methyl-2-oxopentanoate => (R)-2,3-Dihydroxy-3-methylpentanoate. (R)-2,3-Dihydroxy-3-methylpentanoate + NADP+ <=> (R)-3-Hydroxy-3-methyl-2-oxopentanoate + NADPH + H+ (R05068, EC 1.1.1.86). Catalysed by ketol-acid reductoisomerase: CAL12_20935.
9) (R)-2,3-Dihydroxy-3-methylpentanoate <=> (S)-3-Methyl-2-oxopentanoic acid. (R)-2,3-Dihydroxy-3-methylpentanoate <=> (S)-3-Methyl-2-oxopentanoic acid + H2O (R05070, EC 4.2.1.9). Catalysed by dihydroxy-acid dehydratase: CAL12_01890, CAL12_22535.
10) (S)-3-Methyl-2-oxopentanoic acid <=> L-Isoleucine. L-Isoleucine + 2-Oxoglutarate <=> (S)-3-Methyl-2-oxopentanoic acid + L-Glutamate (R02199, EC 2.6.1.42). Catalysed by branched-chain amino acid aminotransferase: CAL12_05700.

Reaction sequence 8
1) 5-Phospho-alpha-D-ribose 1-diphosphate <=> 1-(5-Phospho-D-ribosyl)-ATP. 1-(5-Phospho-D-ribosyl)-ATP + Diphosphate <=> ATP + 5-Phospho-alpha-D-ribose 1-diphosphate (R01071, EC 2.4.2.17). Catalysed by ATP phosphoribosyltransferase: CAL12_00845; ATP phosphoribosyltransferase regulatory subunit: CAL12_09270.
2) 1-(5-Phospho-D-ribosyl)-ATP <=> Phosphoribosyl-AMP. 1-(5-Phospho-D-ribosyl)-ATP + H2O <=> Phosphoribosyl-AMP + Diphosphate (R04035, EC 3.6.1.31). Catalysed by phosphoribosyl-ATP pyrophosphohydrolase: CAL12_00805.
3) Phosphoribosyl-AMP <=> 5-(5-Phospho-D-ribosylaminoformimino)-1-(5-phosphoribosyl)-imidazole-4-carboxamide. Phosphoribosyl-AMP + H2O <=> 5-(5-Phospho-D-ribosylaminoformimino)-1-(5-phosphoribosyl)-imidazole-4-carboxamide (R04037, EC 3.5.4.19). Catalysed by phosphoribosyl-AMP cyclohydrolase: hisI (CAL12_00810).
4) 5-(5-Phospho-D-ribosylaminoformimino)-1-(5-phosphoribosyl)-imidazole-4-carboxamide <=> N-(5'-Phospho-D-1'-ribulosylformimino)-5-amino-1-(5''-phospho-D-ribosyl)-4-imidazolecarboxamide (R04640, EC 5.3.1.16). Catalysed by phosphoribosylformimino-5-aminoimidazole carboxamide ribotide isomerase: CAL12_00820.
5) N-(5'-Phospho-D-1'-ribulosylformimino)-5-amino-1-(5''-phospho-D-ribosyl)-4-imidazolecarboxamide <=> D-erythro-1-(Imidazol-4-yl)glycerol 3-phosphate. N-(5'-Phospho-D-1'-ribulosylformimino)-5-amino-1-(5''-phospho-D-ribosyl)-4-imidazolecarboxamide + L-Glutamine <=> D-erythro-1-(Imidazol-4-yl)glycerol 3-phosphate + 1-(5'-Phosphoribosyl)-5-amino-4-imidazolecarboxamide + L-Glutamate (R04558, EC 4.3.2.10). Catalysed by imidazole glycerol-phosphate synthase subunit HisF: CAL12_00815; imidazole glycerol-phosphate synthase subunit HisH: CAL12_00825.
6) D-erythro-1-(Imidazol-4-yl)glycerol 3-phosphate <=> 3-(Imidazol-4-yl)-2-oxopropyl phosphate. D-erythro-1-(Imidazol-4-yl)glycerol 3-phosphate <=> 3-(Imidazol-4-yl)-2-oxopropyl phosphate + H2O (R03457, EC 4.2.1.19). Catalysed by imidazoleglycerol-phosphate dehydratase: CAL12_00830.
7) 3-(Imidazol-4-yl)-2-oxopropyl phosphate <=> L-Histidinol phosphate. L-Histidinol phosphate + 2-Oxoglutarate <=> 3-(Imidazol-4-yl)-2-oxopropyl phosphate + L-Glutamate (R03243, EC 2.6.1.9). Catalysed by histidinol-phosphate aminotransferase: CAL12_00835, CAL12_03680, CAL12_09245, CAL12_18935.
8) L-Histidinol phosphate <=> L-Histidinol. L-Histidinol phosphate + H2O <=> L-Histidinol + Orthophosphate (R03013, EC 3.1.3.15). Catalysed by histidinol-phosphatase: CAL12_06380.
9) L-Histidinol <=> L-Histidinal. L-Histidinol + NAD+ <=> L-Histidinal + NADH + H+ (R03012, EC 1.1.1.23). Catalysed by histidinol dehydrogenase: CAL12_00840.
10) L-Histidinal <=> L-Histidine. L-Histidinal + H2O + NAD+ <=> L-Histidine + NADH + H+ (R01163, EC 1.1.1.23). Catalysed by histidinol dehydrogenase: CAL12_00840.

Reaction sequence 9
1) L-Aspartate <=> 4-Phospho-L-aspartate. ATP + L-Aspartate <=> ADP + 4-Phospho-L-aspartate (R00480, EC 2.7.2.4). Catalysed by aspartate kinase: CAL12_07630.
2) 4-Phospho-L-aspartate <=> L-Aspartate 4-semialdehyde. L-Aspartate 4-semialdehyde + Orthophosphate + NADP+ <=> 4-Phospho-L-aspartate + NADPH + H+ (R02291, EC 1.2.1.11). Catalysed by aspartate-semialdehyde dehydrogenase: CAL12_09680.
3) L-Aspartate 4-semialdehyde <=> (2S,4S)-4-Hydroxy-2,3,4,5-tetrahydrodipicolinate. L-Aspartate 4-semialdehyde + Pyruvate <=> (2S,4S)-4-Hydroxy-2,3,4,5-tetrahydrodipicolinate + H2O (R10147, EC 4.3.3.7). Catalysed by 4-hydroxy-tetrahydrodipicolinate synthase: CAL12_06170, CAL12_07395, CAL12_10565, CAL12_21660, CAL12_21775, CAL12_23390, CAL12_24125, CAL12_27090.
4) (2S,4S)-4-Hydroxy-2,3,4,5-tetrahydrodipicolinate <=> 2,3,4,5-Tetrahydrodipicolinate. 2,3,4,5-Tetrahydrodipicolinate + NAD+ + H2O <=> (2S,4S)-4-Hydroxy-2,3,4,5-tetrahydrodipicolinate + NADH + H+ (R04198, EC 1.17.1.8). Catalysed by 4-hydroxy-tetrahydrodipicolinate reductase: CAL12_06195. Alternatively: 2,3,4,5-Tetrahydrodipicolinate + NADP+ + H2O <=> (2S,4S)-4-Hydroxy-2,3,4,5-tetrahydrodipicolinate + NADPH + H+ (R04199, EC 1.17.1.8). Catalysed by 4-hydroxy-tetrahydrodipicolinate reductase: CAL12_06195.
5) 2,3,4,5-Tetrahydrodipicolinate <=> N-Succinyl-2-L-amino-6-oxoheptanedioate. Succinyl-CoA + 2,3,4,5-Tetrahydrodipicolinate + H2O <=> CoA + N-Succinyl-2-L-amino-6-oxoheptanedioate (R04365, EC 2.3.1.117). Catalysed by 2,3,4,5-tetrahydropyridine-2,6-dicarboxylate N-succinyltransferase: CAL12_17240.
6) N-Succinyl-2-L-amino-6-oxoheptanedioate <=> N-Succinyl-LL-2,6-diaminoheptanedioate. N-Succinyl-LL-2,6-diaminoheptanedioate + 2-Oxoglutarate <=> N-Succinyl-2-L-amino-6-oxoheptanedioate + L-Glutamate (R04475, EC 2.6.1.17). Catalysed by acetylornithine/N-succinyldiaminopimelate aminotransferase: CAL12_00520; N-succinyldiaminopimelate aminotransferase: CAL12_17235.
7) N-Succinyl-LL-2,6-diaminoheptanedioate <=> LL-2,6-Diaminoheptanedioate. N-Succinyl-LL-2,6-diaminoheptanedioate + H2O <=> Succinate + LL-2,6-Diaminoheptanedioate (R02734, EC 3.5.1.18). Catalysed by succinyl-diaminopimelate desuccinylase: CAL12_17245.
8) LL-2,6-Diaminoheptanedioate <=> meso-2,6-Diaminoheptanedioate (R02735, EC 5.1.1.7). Catalysed by diaminopimelate epimerase: CAL12_26695.
9) meso-2,6-Diaminoheptanedioate <=> L-Lysine. meso-2,6-Diaminoheptanedioate <=> L-Lysine + CO2 (R00451, EC 4.1.1.20). Catalysed by diaminopimelate decarboxylase: CAL12_27445.

Reaction sequence 10
1) L-Glutamate <=> L-Glutamyl-tRNA(Glu). tRNA(Glu) + L-Glutamate + ATP <=> L-Glutamyl-tRNA(Glu) + Diphosphate + AMP (R05578, EC 6.1.1.17). Catalysed by glutamyl-tRNA synthetase: CAL12_24800.
2) L-Glutamyl-tRNA(Glu) <=> (S)-4-Amino-5-oxopentanoate. L-Glutamyl-tRNA(Glu) + NADPH + H+ <=> (S)-4-Amino-5-oxopentanoate + tRNA(Glu) + NADP+ (R04109, EC 1.2.1.70). Catalysed by glutamyl-tRNA reductase: CAL12_25890.
3) (S)-4-Amino-5-oxopentanoate <=> 5-Aminolevulinate. 5-Aminolevulinate <=> (S)-4-Amino-5-oxopentanoate (R02272, EC 5.4.3.8). Catalysed by glutamate-1-semialdehyde 2,1-aminomutase: CAL12_24980.
4) 5-Aminolevulinate <=> Porphobilinogen. 2 5-Aminolevulinate <=> Porphobilinogen + 2 H2O (R00036, EC 4.2.1.24). Catalysed by porphobilinogen synthase: CAL12_27470.
5) Porphobilinogen <=> Hydroxymethylbilane. 4 Porphobilinogen + H2O <=> Hydroxymethylbilane + 4 Ammonia (R00084, EC 2.5.1.61). Catalysed by hydroxymethylbilane synthase: CAL12_09520.
6) Hydroxymethylbilane <=> Uroporphyrinogen III. Hydroxymethylbilane <=> Uroporphyrinogen III + H2O (R03165, EC 4.2.1.75). Catalysed by uroporphyrinogen-III synthase: CAL12_09525.
7) Uroporphyrinogen III <=> Coproporphyrinogen III. Uroporphyrinogen III <=> Coproporphyrinogen III + 4 CO2 (R03197, EC 4.1.1.37). Catalysed by uroporphyrinogen decarboxylase: CAL12_25775.
8) Coproporphyrinogen III <=> Protoporphyrinogen IX. Coproporphyrinogen III + Oxygen <=> Protoporphyrinogen IX + 2 CO2 + 2 H2O (R03220, EC 1.3.3.3). Catalysed by coproporphyrinogen III oxidase: CAL12_17870.
9) Protoporphyrinogen IX <=> Protoporphyrin. Protoporphyrinogen IX + 3 Acceptor <=> Protoporphyrin + 3 Reduced acceptor (R12605, EC 1.3.99.-). Catalysed by protoporphyrinogen IX oxidase: CAL12_08710, CAL12_10700, CAL12_23225.
10) Protoporphyrin <=> Heme. Protoporphyrin + Fe2+ <=> Heme + 2 H+ (R00310, EC 4.98.1.1). Catalysed by protoporphyrin/coproporphyrin ferrochelatase: CAL12_06225.

Reaction sequence 11
1) Oxaloacetate <=> Phosphoenolpyruvate. GTP + Oxaloacetate <=> GDP + Phosphoenolpyruvate + CO2 (R00431, EC 4.1.1.32). Catalysed by phosphoenolpyruvate carboxykinase (GTP): CAL12_10990. Alternatively: ITP + Oxaloacetate <=> IDP + Phosphoenolpyruvate + CO2 (R00726, EC 4.1.1.32). Catalysed by phosphoenolpyruvate carboxykinase (GTP): CAL12_10990.
2) Phosphoenolpyruvate <=> 2-Phospho-D-glycerate. 2-Phospho-D-glycerate <=> Phosphoenolpyruvate + H2O (R00658, EC 4.2.1.11). Catalysed by enolase 1/2/3: CAL12_08650.
3) 2-Phospho-D-glycerate <=> 3-Phospho-D-glycerate (R01518, EC 5.4.2.11). Catalysed by 2,3-bisphosphoglycerate-dependent phosphoglycerate mutase: gpmA (CAL12_26190); 2,3-bisphosphoglycerate-dependent phosphoglycerate mutase: CAL12_06520.
4) 3-Phospho-D-glycerate <=> 3-Phospho-D-glyceroyl phosphate. ATP + 3-Phospho-D-glycerate <=> ADP + 3-Phospho-D-glyceroyl phosphate (R01512, EC 2.7.2.3). Catalysed by phosphoglycerate kinase: CAL12_05020.
5) 3-Phospho-D-glyceroyl phosphate <=> D-Glyceraldehyde 3-phosphate. D-Glyceraldehyde 3-phosphate + Orthophosphate + NAD+ <=> 3-Phospho-D-glyceroyl phosphate + NADH + H+ (R01061, EC 1.2.1.12). Catalysed by glyceraldehyde 3-phosphate dehydrogenase (phosphorylating): CAL12_05015.
6) D-Glyceraldehyde 3-phosphate <=> Glycerone phosphate (R01015, EC 5.3.1.1). Catalysed by triosephosphate isomerase (TIM): CAL12_20040.
7) Glycerone phosphate + D-Glyceraldehyde 3-phosphate <=> D-Fructose 1,6-bisphosphate. D-Fructose 1,6-bisphosphate <=> Glycerone phosphate + D-Glyceraldehyde 3-phosphate (R01068, EC 4.1.2.13). Catalysed by fructose-bisphosphate aldolase, class II: CAL12_05210.
8) D-Fructose 1,6-bisphosphate <=> D-Fructose 6-phosphate. D-Fructose 1,6-bisphosphate + H2O <=> D-Fructose 6-phosphate + Orthophosphate (R00762, EC 3.1.3.11). Catalysed by fructose-1,6-bisphosphatase I: CAL12_17805.

Reaction sequence 12
1) Chorismate <=> 4-Hydroxybenzoate. 4-Hydroxybenzoate + Pyruvate <=> Chorismate (R01302, EC 4.1.3.40). Catalysed by chorismate lyase: CAL12_15870.
2) 4-Hydroxybenzoate + all-trans-Polyprenyl diphosphate <=> 4-Hydroxy-3-polyprenylbenzoate. all-trans-Polyprenyl diphosphate + 4-Hydroxybenzoate <=> 4-Hydroxy-3-polyprenylbenzoate + Diphosphate (R05000, EC 2.5.1.39). Catalysed by 4-hydroxybenzoate polyprenyltransferase: CAL12_27105.
3) 4-Hydroxy-3-polyprenylbenzoate <=> 2-Polyprenylphenol. 2-Polyprenylphenol + CO2 <=> 4-Hydroxy-3-polyprenylbenzoate (R04985, EC 4.1.1.98). Catalysed by 4-hydroxy-3-polyprenylbenzoate decarboxylase: CAL12_04975; flavin prenyltransferase: CAL12_03660, CAL12_25870.
4) 2-Polyprenylphenol <=> 2-Polyprenyl-6-hydroxyphenol. 2-Polyprenylphenol + NADPH + H+ + Oxygen <=> 2-Polyprenyl-6-hydroxyphenol + NADP+ + H2O (R08768, EC 1.14.13.240). Catalysed by 2-polyprenylphenol 6-hydroxylase: CAL12_26080.
5) 2-Polyprenyl-6-hydroxyphenol <=> 2-Polyprenyl-6-methoxyphenol. 2-Polyprenyl-6-hydroxyphenol + S-Adenosyl-L-methionine <=> 2-Polyprenyl-6-methoxyphenol + S-Adenosyl-L-homocysteine (R08769, EC 2.1.1.222). Catalysed by 2-polyprenyl-6-hydroxyphenyl methylase / 3-demethylubiquinone-9 3-methyltransferase: CAL12_18960.
6) 2-Polyprenyl-6-methoxyphenol <=> 2-Methoxy-6-all-trans-polyprenyl-1,4-benzoquinol. 2-Polyprenyl-6-methoxyphenol + Oxygen <=> 2-Methoxy-6-all-trans-polyprenyl-1,4-benzoquinol + H2O (R12658, EC 1.14.13.-). Catalysed by 2-octaprenyl-6-methoxyphenol hydroxylase: CAL12_05605.
7) 2-Methoxy-6-all-trans-polyprenyl-1,4-benzoquinol <=> 5-Methoxy-2-methyl-3-(all-trans-polyprenyl)benzene-1,4-diol. S-Adenosyl-L-methionine + 2-Methoxy-6-all-trans-polyprenyl-1,4-benzoquinol <=> S-Adenosyl-L-homocysteine + 5-Methoxy-2-methyl-3-(all-trans-polyprenyl)benzene-1,4-diol (R09737, EC 2.1.1.201). Catalysed by demethylmenaquinone methyltransferase / 2-methoxy-6-polyprenyl-1,4-benzoquinol methylase: CAL12_25595.
8) 5-Methoxy-2-methyl-3-(all-trans-polyprenyl)benzene-1,4-diol <=> 3-Demethylubiquinol. 5-Methoxy-2-methyl-3-(all-trans-polyprenyl)benzene-1,4-diol + Reduced acceptor + Oxygen <=> 3-Demethylubiquinol + Acceptor + H2O (R12067, EC 1.14.99.60). Catalysed by 3-demethoxyubiquinol 3-hydroxylase: CAL12_02695.
9) 3-Demethylubiquinol <=> Ubiquinol. S-Adenosyl-L-methionine + 3-Demethylubiquinol <=> S-Adenosyl-L-homocysteine + Ubiquinol (R12657, EC 2.1.1.64). Catalysed by 2-polyprenyl-6-hydroxyphenyl methylase / 3-demethylubiquinone-9 3-methyltransferase: CAL12_18960.

Reaction sequence 13
1) ADP <=> dADP. dADP + Thioredoxin disulfide + H2O <=> Thioredoxin + ADP (R02017, EC 1.17.4.1). Catalysed by ribonucleoside-diphosphate reductase alpha chain: CAL12_24825; ribonucleoside-diphosphate reductase beta chain: CAL12_24830.
2) dADP <=> dATP. ATP + dADP <=> ADP + dATP (R01137, EC 2.7.4.6). Catalysed by nucleoside-diphosphate kinase: CAL12_09205.
3) New starting compound: GDP <=> dGDP. dGDP + Thioredoxin disulfide + H2O <=> GDP + Thioredoxin (R02019, EC 1.17.4.1). Catalysed by ribonucleoside-diphosphate reductase alpha chain: CAL12_24825; ribonucleoside-diphosphate reductase beta chain: CAL12_24830.
4) dGDP <=> dGTP. ATP + dGDP <=> ADP + dGTP (R01857, EC 2.7.4.6). Catalysed by nucleoside-diphosphate kinase: CAL12_09205.
5) New starting compound: CDP <=> dCDP. dCDP + Thioredoxin disulfide + H2O <=> Thioredoxin + CDP (R02024, EC 1.17.4.1). Catalysed by ribonucleoside-diphosphate reductase alpha chain: CAL12_24825; ribonucleoside-diphosphate reductase beta chain: CAL12_24830.
6) dCDP <=> dCTP. ATP + dCDP <=> ADP + dCTP (R02326, EC 2.7.4.6). Catalysed by nucleoside-diphosphate kinase: CAL12_09205.
7) New starting compound: UDP <=> dUDP. dUDP + Thioredoxin disulfide + H2O <=> Thioredoxin + UDP (R02018, EC 1.17.4.1). Catalysed by ribonucleoside-diphosphate reductase alpha chain: CAL12_24825; ribonucleoside-diphosphate reductase beta chain: CAL12_24830.
8) dUDP <=> dUTP. ATP + dUDP <=> ADP + dUTP (R02331, EC 2.7.4.6). Catalysed by nucleoside-diphosphate kinase: CAL12_09205.

Reaction sequence 14
1) L-Glutamyl-tRNA(Glu) <=> (S)-4-Amino-5-oxopentanoate. Reaction R04109 (CAL12_25890), as in step 2 of reaction sequence 10.
2) (S)-4-Amino-5-oxopentanoate <=> 5-Aminolevulinate. Reaction R02272 (CAL12_24980), as in step 3 of reaction sequence 10.
3) 5-Aminolevulinate <=> Porphobilinogen. Reaction R00036 (CAL12_27470), as in step 4 of reaction sequence 10.
4) Porphobilinogen <=> Hydroxymethylbilane. Reaction R00084 (CAL12_09520), as in step 5 of reaction sequence 10.
5) Hydroxymethylbilane <=> Uroporphyrinogen III. Reaction R03165 (CAL12_09525), as in step 6 of reaction sequence 10.
6) Uroporphyrinogen III <=> Precorrin 2. 2 S-Adenosyl-L-methionine + Uroporphyrinogen III <=> 2 S-Adenosyl-L-homocysteine + Precorrin 2 (R03194, EC 2.1.1.107). Catalysed by uroporphyrin-III C-methyltransferase / precorrin-2 dehydrogenase / sirohydrochlorin ferrochelatase: CAL12_04950; uroporphyrin-III C-methyltransferase: CAL12_07020; uroporphyrin-III C-methyltransferase: CAL12_09530.
7) Precorrin 2 <=> Sirohydrochlorin. Precorrin 2 + NAD+ <=> Sirohydrochlorin + NADH + H+ (R03947, EC 1.3.1.76). Catalysed by uroporphyrin-III C-methyltransferase / precorrin-2 dehydrogenase / sirohydrochlorin ferrochelatase: CAL12_04950.
8) Sirohydrochlorin <=> Siroheme. Siroheme + 2 H+ <=> Fe2+ + Sirohydrochlorin (R02864, EC 4.99.1.4). Catalysed by uroporphyrin-III C-methyltransferase / precorrin-2 dehydrogenase / sirohydrochlorin ferrochelatase: CAL12_04950.

Reaction sequence 15
1) GTP <=> Formamidopyrimidine nucleoside triphosphate. Reaction R00428 (CAL12_09015, CAL12_23510, CAL12_18290), as in step 1 of reaction sequence 3.
2) Formamidopyrimidine nucleoside triphosphate <=> 2,5-Diaminopyrimidine nucleoside triphosphate. Reaction R05046 (CAL12_09015, CAL12_23510, CAL12_18290), as in step 2 of reaction sequence 3.
3) 2,5-Diaminopyrimidine nucleoside triphosphate <=> 2,5-Diamino-6-(5'-triphosphoryl-3',4'-trihydroxy-2'-oxopentyl)-amino-4-oxopyrimidine. Reaction R05048 (CAL12_09015, CAL12_23510, CAL12_18290), as in step 3 of reaction sequence 3.
4) 2,5-Diamino-6-(5'-triphosphoryl-3',4'-trihydroxy-2'-oxopentyl)-amino-4-oxopyrimidine <=> 7,8-Dihydroneopterin 3'-triphosphate. Reaction R04639 (CAL12_09015, CAL12_23510, CAL12_18290), as in step 4 of reaction sequence 3.
5) 7,8-Dihydroneopterin 3'-triphosphate <=> 6-Carboxy-5,6,7,8-tetrahydropterin. 7,8-Dihydroneopterin 3'-triphosphate + H2O <=> 6-Carboxy-5,6,7,8-tetrahydropterin + Acetaldehyde + Triphosphate (R09959, EC 4.1.2.50). Catalysed by 6-pyruvoyltetrahydropterin/6-carboxytetrahydropterin synthase: CAL12_16005.
6) 6-Carboxy-5,6,7,8-tetrahydropterin <=> 7-Carboxy-7-carbaguanine. 6-Carboxy-5,6,7,8-tetrahydropterin <=> 7-Carboxy-7-carbaguanine + Ammonia (R10002, EC 4.3.99.3). Catalysed by 7-carboxy-7-deazaguanine synthase: CAL12_16000.
7) 7-Carboxy-7-carbaguanine <=> 7-Cyano-7-carbaguanine. 2 ATP + Ammonia + 7-Carboxy-7-carbaguanine <=> 2 AMP + 2 Diphosphate + 7-Cyano-7-carbaguanine (R09978, EC 6.3.4.20). Catalysed by 7-cyano-7-deazaguanine synthase: CAL12_01880.
8) 7-Cyano-7-carbaguanine <=> 7-Aminomethyl-7-carbaguanine. 7-Aminomethyl-7-carbaguanine + 2 NADP+ <=> 7-Cyano-7-carbaguanine + 2 NADPH + 2 H+ (R07605, EC 1.7.1.13). Catalysed by 7-cyano-7-deazaguanine reductase: CAL12_08905.

Reaction sequence 16 (genes listed for only part of it)
1) Oxaloacetate + Propanoyl-CoA <=> 2-Methylcitrate. 2-Methylcitrate + CoA <=> Propanoyl-CoA + Oxaloacetate + H2O (R00931, EC 2.3.3.5). Catalysed by 2-methylcitrate synthase: CAL12_19290.
2) 2-Methylcitrate <=> 2-Methyl-trans-aconitate. Reaction R11263. No gene is listed for this step.
3) 2-Methyl-trans-aconitate <=> (Z)-But-2-ene-1,2,3-tricarboxylate (R11264, EC 5.3.3.-). Catalysed by 2-methylaconitate isomerase: CAL12_20755, CAL12_21335.
* Alternative to steps 2-3: 2-Methylcitrate <=> (Z)-But-2-ene-1,2,3-tricarboxylate. 2-Methylcitrate <=> (Z)-But-2-ene-1,2,3-tricarboxylate + H2O (R04424, EC 4.2.1.79). Catalysed by 2-methylcitrate dehydratase: CAL12_16220, CAL12_19295.
4) (Z)-But-2-ene-1,2,3-tricarboxylate <=> (2S,3R)-3-Hydroxybutane-1,2,3-tricarboxylate. (2S,3R)-3-Hydroxybutane-1,2,3-tricarboxylate <=> (Z)-But-2-ene-1,2,3-tricarboxylate + H2O (R04425, EC 4.2.1.99). Catalysed by aconitate hydratase 2 / 2-methylisocitrate dehydratase: CAL12_19405; aconitate hydratase A / 2-methylisocitrate dehydratase: CAL12_04540, CAL12_08165, CAL12_22885.
5) (2S,3R)-3-Hydroxybutane-1,2,3-tricarboxylate <=> Succinate. (2S,3R)-3-Hydroxybutane-1,2,3-tricarboxylate <=> Pyruvate + Succinate (R00409, EC 4.1.3.30). Catalysed by methylisocitrate lyase: CAL12_21880.
6) Succinate <=> Fumarate. Reaction R02164 (CAL12_19255, sdhB, CAL12_19265, CAL12_19260, CAL12_07845, CAL12_07815, CAL12_07820, CAL12_07825), as in step 8 of reaction sequence 6.
7) Fumarate <=> (S)-Malate. Reaction R01082 (CAL12_06365, CAL12_13095, CAL12_06420), as in step 9 of reaction sequence 6.
8) (S)-Malate <=> Oxaloacetate. Reaction R00342 (CAL12_19285), as in step 10 of reaction sequence 6.

Reaction sequence 17
1) Phosphoenolpyruvate + D-Erythrose 4-phosphate <=> 2-Dehydro-3-deoxy-D-arabino-heptonate 7-phosphate. Phosphoenolpyruvate + D-Erythrose 4-phosphate + H2O <=> 2-Dehydro-3-deoxy-D-arabino-heptonate 7-phosphate + Orthophosphate (R01826, EC 2.5.1.54). Catalysed by 3-deoxy-7-phosphoheptulonate synthase: CAL12_17775, CAL12_18995.
2) 2-Dehydro-3-deoxy-D-arabino-heptonate 7-phosphate <=> 3-Dehydroquinate. 2-Dehydro-3-deoxy-D-arabino-heptonate 7-phosphate <=> 3-Dehydroquinate + Orthophosphate (R03083, EC 4.2.3.4). Catalysed by 3-dehydroquinate synthase: CAL12_27420.
3) 3-Dehydroquinate <=> 3-Dehydroshikimate. 3-Dehydroquinate <=> 3-Dehydroshikimate + H2O (R03084, EC 4.2.1.10). Catalysed by 3-dehydroquinate dehydratase II: CAL12_14435, CAL12_24875.
4) 3-Dehydroshikimate <=> Shikimate. Shikimate + NADP+ <=> 3-Dehydroshikimate + NADPH + H+ (R02413, EC 1.1.1.25). Catalysed by shikimate dehydrogenase: CAL12_24930.
5) Shikimate <=> Shikimate 3-phosphate. ATP + Shikimate <=> ADP + Shikimate 3-phosphate (R02412, EC 2.7.1.71). Catalysed by shikimate kinase: CAL12_27425.
6) Shikimate 3-phosphate <=> 5-O-(1-Carboxyvinyl)-3-phosphoshikimate. Phosphoenolpyruvate + Shikimate 3-phosphate <=> Orthophosphate + 5-O-(1-Carboxyvinyl)-3-phosphoshikimate (R03460, EC 2.5.1.19). Catalysed by 3-phosphoshikimate 1-carboxyvinyltransferase: CAL12_18925.
7) 5-O-(1-Carboxyvinyl)-3-phosphoshikimate <=> Chorismate. 5-O-(1-Carboxyvinyl)-3-phosphoshikimate <=> Chorismate + Orthophosphate (R01714, EC 4.2.3.5). Catalysed by chorismate synthase: CAL12_09655.

Reaction sequence 18
1) D-Fructose 6-phosphate <=> D-Glucosamine 6-phosphate. L-Glutamine + D-Fructose 6-phosphate <=> L-Glutamate + D-Glucosamine 6-phosphate (R00768, EC 2.6.1.16). Catalysed by glutamine---fructose-6-phosphate transaminase (isomerizing): CAL12_01080.
2) D-Glucosamine 6-phosphate <=> alpha-D-Glucosamine 1-phosphate. alpha-D-Glucosamine 1-phosphate <=> D-Glucosamine 6-phosphate (R02060, EC 5.4.2.10). Catalysed by phosphoglucosamine mutase: CAL12_06560.
3) alpha-D-Glucosamine 1-phosphate <=> N-Acetyl-alpha-D-glucosamine 1-phosphate. Acetyl-CoA + alpha-D-Glucosamine 1-phosphate <=> CoA + N-Acetyl-alpha-D-glucosamine 1-phosphate (R05332, EC 2.3.1.157). Catalysed by bifunctional UDP-N-acetylglucosamine pyrophosphorylase / glucosamine-1-phosphate N-acetyltransferase: CAL12_01055.
4) N-Acetyl-alpha-D-glucosamine 1-phosphate <=> UDP-N-acetyl-alpha-D-glucosamine. UTP + N-Acetyl-alpha-D-glucosamine 1-phosphate <=> Diphosphate + UDP-N-acetyl-alpha-D-glucosamine (R00416, EC 2.7.7.23). Catalysed by bifunctional UDP-N-acetylglucosamine pyrophosphorylase / glucosamine-1-phosphate N-acetyltransferase: CAL12_01055.
5) UDP-N-acetyl-alpha-D-glucosamine <=> UDP-N-acetyl-3-(1-carboxyvinyl)-D-glucosamine. Phosphoenolpyruvate + UDP-N-acetyl-alpha-D-glucosamine <=> UDP-N-acetyl-3-(1-carboxyvinyl)-D-glucosamine + Orthophosphate (R00660, EC 2.5.1.7). Catalysed by UDP-N-acetylglucosamine 1-carboxyvinyltransferase: CAL12_00850, CAL12_04230.
6) UDP-N-acetyl-3-(1-carboxyvinyl)-D-glucosamine <=> UDP-N-acetylmuramate. UDP-N-acetylmuramate + NAD+ <=> UDP-N-acetyl-3-(1-carboxyvinyl)-D-glucosamine + NADH + H+ (R03191, EC 1.3.1.98). Catalysed by UDP-N-acetylmuramate dehydrogenase: CAL12_06190. Alternatively: UDP-N-acetylmuramate + NADP+ <=> UDP-N-acetyl-3-(1-carboxyvinyl)-D-glucosamine + NADPH + H+ (R03192, EC 1.3.1.98). Catalysed by UDP-N-acetylmuramate dehydrogenase: CAL12_06190.

Reaction sequence 19
1) Chorismate <=> Anthranilate. Chorismate + Ammonia <=> Anthranilate + Pyruvate + H2O (R00985, EC 4.1.3.27). Catalysed by anthranilate synthase component I: CAL12_26105; anthranilate synthase component II: CAL12_26110. Alternatively: Chorismate + L-Glutamine <=> Anthranilate + Pyruvate + L-Glutamate (R00986, EC 4.1.3.27). Catalysed by anthranilate synthase component I: CAL12_26105; anthranilate synthase component II: CAL12_26110.
2) Anthranilate <=> N-(5-Phospho-D-ribosyl)anthranilate. N-(5-Phospho-D-ribosyl)anthranilate + Diphosphate <=> Anthranilate + 5-Phospho-alpha-D-ribose 1-diphosphate (R01073, EC 2.4.2.18). Catalysed by anthranilate phosphoribosyltransferase: CAL12_26115.
3) N-(5-Phospho-D-ribosyl)anthranilate <=> 1-(2-Carboxyphenylamino)-1-deoxy-D-ribulose 5-phosphate (R03509, EC 5.3.1.24). Catalysed by phosphoribosylanthranilate isomerase: CAL12_09695.
4) 1-(2-Carboxyphenylamino)-1-deoxy-D-ribulose 5-phosphate <=> Indoleglycerol phosphate. 1-(2-Carboxyphenylamino)-1-deoxy-D-ribulose 5-phosphate <=> Indoleglycerol phosphate + CO2 + H2O (R03508, EC 4.1.1.48). Catalysed by indole-3-glycerol phosphate synthase: trpC (CAL12_26120).
5) Indoleglycerol phosphate <=> L-Tryptophan. L-Serine + Indoleglycerol phosphate <=> L-Tryptophan + D-Glyceraldehyde 3-phosphate + H2O (R02722, EC 4.2.1.20). Catalysed by tryptophan synthase alpha chain: CAL12_08265; tryptophan synthase beta chain: CAL12_08260.

Reaction sequence 20
1) L-Glutamate <=> N-Acetyl-L-glutamate. Acetyl-CoA + L-Glutamate <=> CoA + N-Acetyl-L-glutamate (R00259, EC 2.3.1.1). Catalysed by glutamate N-acetyltransferase / amino-acid N-acetyltransferase: CAL12_25075; amino-acid N-acetyltransferase: CAL12_18010.
2) N-Acetyl-L-glutamate <=> N-Acetyl-L-glutamate 5-phosphate. ATP + N-Acetyl-L-glutamate <=> ADP + N-Acetyl-L-glutamate 5-phosphate (R02649, EC 2.7.2.8). Catalysed by acetylglutamate kinase: CAL12_26160.
3) N-Acetyl-L-glutamate 5-phosphate <=> N-Acetyl-L-glutamate 5-semialdehyde. N-Acetyl-L-glutamate 5-semialdehyde + Orthophosphate + NADP+ <=> N-Acetyl-L-glutamate 5-phosphate + NADPH + H+ (R03443, EC 1.2.1.38). Catalysed by N-acetyl-gamma-glutamyl-phosphate reductase: CAL12_24740.
4) N-Acetyl-L-glutamate 5-semialdehyde <=> N-Acetylornithine. N-Acetylornithine + 2-Oxoglutarate <=> N-Acetyl-L-glutamate 5-semialdehyde + L-Glutamate (R02283, EC 2.6.1.11). Catalysed by acetylornithine/N-succinyldiaminopimelate aminotransferase: CAL12_00520.
5) N-Acetylornithine <=> L-Ornithine. N-Acetylornithine + H2O <=> Acetate + L-Ornithine (R00669, EC 3.5.1.16). Catalysed by acetylornithine deacetylase: CAL12_08255, CAL12_14500. Alternatively: N-Acetylornithine + L-Glutamate <=> L-Ornithine + N-Acetyl-L-glutamate (R02282, EC 2.3.1.35). Catalysed by glutamate N-acetyltransferase / amino-acid N-acetyltransferase: CAL12_25075.

Reaction sequence 21
1) L-Aspartate <=> 4-Phospho-L-aspartate. Reaction R00480 (CAL12_07630), as in step 1 of reaction sequence 9.
2) 4-Phospho-L-aspartate <=> L-Aspartate 4-semialdehyde. Reaction R02291 (CAL12_09680), as in step 2 of reaction sequence 9.
3) L-Aspartate 4-semialdehyde <=> L-Homoserine. L-Homoserine + NAD+ <=> L-Aspartate 4-semialdehyde + NADH + H+ (R01773, EC 1.1.1.3). Catalysed by homoserine dehydrogenase: CAL12_18220. Alternatively: L-Homoserine + NADP+ <=> L-Aspartate 4-semialdehyde + NADPH + H+ (R01775, EC 1.1.1.3). Catalysed by homoserine dehydrogenase: CAL12_18220.
4) L-Homoserine <=> O-Phospho-L-homoserine. ATP + L-Homoserine <=> ADP + O-Phospho-L-homoserine (R01771, EC 2.7.1.39). Catalysed by homoserine kinase type II: CAL12_09605.
5) O-Phospho-L-homoserine <=> L-Threonine. O-Phospho-L-homoserine + H2O <=> L-Threonine + Orthophosphate (R01466, EC 4.2.3.1). Catalysed by threonine synthase: CAL12_18215.

Reaction sequence 22
1) Nicotinate <=> 6-Hydroxynicotinate. Nicotinate + H2O + 2 Ferricytochrome <=> 6-Hydroxynicotinate + 2 Ferrocytochrome + 2 H+ (R09473, EC 1.17.2.1). Catalysed by nicotinate dehydrogenase subunit A: CAL12_01140, CAL12_21405, CAL12_21725; nicotinate dehydrogenase subunit B: CAL12_01110, CAL12_01145, CAL12_21720.
2) 6-Hydroxynicotinate <=> 2,5-Dihydroxypyridine. 6-Hydroxynicotinate + NADH + Oxygen + H+ <=> 2,5-Dihydroxypyridine + NAD+ + CO2 + H2O (R08764, EC 1.14.13.114). Catalysed by 6-hydroxynicotinate 3-monooxygenase: CAL12_01135.
3) 2,5-Dihydroxypyridine <=> N-Formylmaleamic acid. 2,5-Dihydroxypyridine + Oxygen <=> N-Formylmaleamic acid (R09125, EC 1.13.11.9). Catalysed by 2,5-dihydroxypyridine 5,6-dioxygenase: CAL12_01120, CAL12_10370, CAL12_12830.
4) N-Formylmaleamic acid <=> Maleamate. N-Formylmaleamic acid + H2O <=> Maleamate + Formate (R09126, EC 3.5.1.106). Catalysed by N-formylmaleamate deformylase: CAL12_01125, CAL12_10375, CAL12_12825.
5) Maleamate <=> Maleic acid. Maleic acid + Ammonia <=> Maleamate + H2O (R03540, EC 3.5.1.107). Catalysed by maleamate amidohydrolase: CAL12_01115, CAL12_10330, CAL12_12835.
6) Maleic acid <=> Fumarate (R01087, EC 5.2.1.1). Catalysed by maleate isomerase: CAL12_01130, CAL12_03685, CAL12_06785, CAL12_12820, CAL12_14480, CAL12_20685, CAL12_23350.

Reaction sequence 23
1) UDP <=> dUDP. Reaction R02018 (CAL12_24825, CAL12_24830), as in step 7 of reaction sequence 13.
2) dUDP <=> dUTP. Reaction R02331 (CAL12_09205), as in step 8 of reaction sequence 13.
3) dUTP <=> dUMP. dUTP + H2O <=> dUMP + Diphosphate (R02100, EC 3.6.1.23). Catalysed by dUTP diphosphatase: CAL12_17320.
4) dUMP <=> dTMP. dUMP + 5,10-Methylenetetrahydrofolate <=> Dihydrofolate + dTMP (R02101, EC 2.1.1.45). Catalysed by thymidylate synthase: CAL12_02685.
5) dTMP <=> dTDP. ATP + dTMP <=> ADP + dTDP (R02094, EC 2.7.4.9). Catalysed by dTMP kinase: CAL12_15495.
6) dTDP <=> dTTP. ATP + dTDP <=> ADP + dTTP (R02093, EC 2.7.4.6). Catalysed by nucleoside-diphosphate kinase: CAL12_09205.

Reaction sequence 24 (genes listed for only part of it)
1) AMP <=> IMP. Reaction R00181. No gene is listed for this step.
2) IMP <=> Inosine. IMP + H2O <=> Inosine + Orthophosphate (R01126, EC 3.1.3.5). Catalysed by 5'-nucleotidase: CAL12_01905; 5'/3'-nucleotidase: CAL12_15980.
3) From the substrate of step 1: AMP <=> Adenosine. AMP + H2O <=> Adenosine + Orthophosphate (R00183, EC 3.1.3.5). Catalysed by 5'-nucleotidase: CAL12_01905; 5'/3'-nucleotidase: CAL12_15980.
4) Adenosine <=> Inosine. Adenosine + H2O <=> Inosine + Ammonia (R01560, EC 3.5.4.4). Catalysed by purine-nucleoside/S-methyl-5'-thioadenosine phosphorylase / adenosine deaminase: CAL12_19170.
5) Inosine <=> Hypoxanthine. Inosine + Orthophosphate <=> Hypoxanthine + alpha-D-Ribose 1-phosphate (R01863, EC 2.4.2.1). Catalysed by purine-nucleoside/S-methyl-5'-thioadenosine phosphorylase / adenosine deaminase: CAL12_19170.
6) Hypoxanthine <=> Xanthine. Hypoxanthine + NAD+ + H2O <=> Xanthine + NADH + H+ (R01768, EC 1.17.1.4). Catalysed by xanthine dehydrogenase YagR molybdenum-binding subunit: CAL12_20675, CAL12_24335; xanthine dehydrogenase YagS FAD-binding subunit: CAL12_20670, CAL12_24340; xanthine dehydrogenase YagT iron-sulfur-binding subunit: CAL12_20665, CAL12_24345.
7) Xanthine <=> Urate. Xanthine + NAD+ + H2O <=> Urate + NADH + H+ (R02103, EC 1.17.1.4). Catalysed by xanthine dehydrogenase YagR molybdenum-binding subunit: CAL12_20675, CAL12_24335; xanthine dehydrogenase YagS FAD-binding subunit: CAL12_20670, CAL12_24340; xanthine dehydrogenase YagT iron-sulfur-binding subunit: CAL12_20665, CAL12_24345.

Reaction sequence 25
1) IMP <=> Xanthosine 5'-phosphate. IMP + NAD+ + H2O <=> Xanthosine 5'-phosphate + NADH + H+ (R01130, EC 1.1.1.205). Catalysed by IMP dehydrogenase: CAL12_17035.

The pathway described above: Metabolic pathways - Bordetella genomosp. 8
KEGG pathway bgv01100
